Cysteine and methionine metabolism in an organism or community that the file does not name
Subsystem of Model Exported from COBRA Toolbox (emilpaulitz/PCM), a genome-scale metabolic model of an organism or community that the file does not name. It holds 48 reactions and 16 genes.

- Adenosine 5-triphosphate + Aspartate + 69.1767 prot_G00116 -> Adenosine 5-diphosphate + Aspartyl-4-phosphate in the chloroplast. ATP:L-aspartate 4-phosphotransferase (EC 2.7.2.4), encoded by ATSus_1_1G37910.
- NADPH + H+, proton + Aspartyl-4-phosphate + 0.447505 prot_standard -> NADP+ + Orthophosphate + Aspartate 4-semialdehyde in the chloroplast. L-Aspartate-4-semialdehyde:NADP+ oxidoreductase (phosphorylating) (reversible) (EC 1.2.1.11), no gene assigned.
- NADH + H+, proton + Aspartate 4-semialdehyde + 0.155842 prot_G00116 -> Homoserine + NAD+ in the chloroplast. L-Homoserine:NAD+ oxidoreductase (reversible) (EC 1.1.1.3), encoded by ATSus_1_1G37910.
- Adenosine 5-triphosphate + Homoserine + 0.216762 prot_G00548 -> Adenosine 5-diphosphate + H+, proton + O-Phosphohomoserine in the chloroplast. H-Ser kinase (EC 2.7.1.39), encoded by ATSus_1_2G17270.
- alpha-Ketoglutarate, 2-Oxoglutarate + H+, proton + Cysteine + 0.0205401 prot_G00542 -> Glutamate + Mercaptopyruvate in the chloroplast. L-Cysteine:2-oxoglutarate aminotransferase (EC 2.6.1.1), encoded by ATSus_1_2G21910.
- Glutamate + Mercaptopyruvate + 0.0205401 prot_G00542 -> alpha-Ketoglutarate, 2-Oxoglutarate + H+, proton + Cysteine in the chloroplast. L-Cysteine:2-oxoglutarate aminotransferase (reversible) (EC 2.6.1.1), encoded by ATSus_1_2G21910.
- alpha-Ketoglutarate, 2-Oxoglutarate + H+, proton + Cysteine + 0.0206248 prot_G01072 -> Glutamate + Mercaptopyruvate in the chloroplast. L-Cysteine:2-oxoglutarate aminotransferase (EC 2.6.1.1), encoded by ATSus_1_4G39200.
- Glutamate + Mercaptopyruvate + 0.0206248 prot_G01072 -> alpha-Ketoglutarate, 2-Oxoglutarate + H+, proton + Cysteine in the chloroplast. L-Cysteine:2-oxoglutarate aminotransferase (reversible) (EC 2.6.1.1), encoded by ATSus_1_4G39200.
- alpha-Ketoglutarate, 2-Oxoglutarate + O-Phosphoserine + 0.747607 prot_G00626 -> Glutamate + 3-Phosphohydroxypyruvate in the chloroplast. 3-Phosphoserine:2-oxoglutarate aminotransferase (EC 2.6.1.52), encoded by ATSus_1_2G17590.
- Glutamate + 3-Phosphohydroxypyruvate + 0.747607 prot_G00626 -> alpha-Ketoglutarate, 2-Oxoglutarate + O-Phosphoserine in the chloroplast. 3-Phosphoserine:2-oxoglutarate aminotransferase (reversible) (EC 2.6.1.52), encoded by ATSus_1_2G17590.
- alpha-Ketoglutarate, 2-Oxoglutarate + O-Phosphoserine + 0.757722 prot_G01008 -> Glutamate + 3-Phosphohydroxypyruvate in the chloroplast. 3-Phosphoserine:2-oxoglutarate aminotransferase (EC 2.6.1.52), encoded by ATSus_1_4G42930.
- Glutamate + 3-Phosphohydroxypyruvate + 0.757722 prot_G01008 -> alpha-Ketoglutarate, 2-Oxoglutarate + O-Phosphoserine in the chloroplast. 3-Phosphoserine:2-oxoglutarate aminotransferase (reversible) (EC 2.6.1.52), encoded by ATSus_1_4G42930.
- H+, proton + O-Phosphoserine + Hydrosulfide + 0.0581953 prot_G00524 -> Orthophosphate + Cysteine in the chloroplast. O-phospho-L-serine:hydrogen-sulfide 2-amino-2-carboxyethyltransferase (EC 2.5.1.47), encoded by ATSus_1_2G42680.
- Cysteine + O-Phosphohomoserine + 0.114146 prot_G00697 -> Orthophosphate + Cystathionine in the chloroplast. CTH synthase (EC 2.5.1.48), encoded by ATSus_1_3G10130.
- H2O, water + Cystathionine + 0.447505 prot_standard -> Homocysteine + Serine in the chloroplast. L-serine hydro-lyase (adding homocysteine; L-cystathionine-forming) (reversible) (EC 4.2.1.22), no gene assigned. Evidence and GPR from Uniprot or BRENDA
- Homocysteine + Serine + 0.447505 prot_standard -> H2O, water + Cystathionine in the chloroplast. L-serine hydro-lyase (adding homocysteine; L-cystathionine-forming) (EC 4.2.1.22), no gene assigned. Evidence and GPR from Uniprot or BRENDA
- H2O, water + Adenosine 5-triphosphate + L-Methionine + 0.447505 prot_standard -> Orthophosphate + Diphosphate, Pyrophosphate + S-Adenosylmethionine in the chloroplast. ATP:L-methionine S-adenosyltransferase (EC 2.5.1.6), no gene assigned. Evidence and GPR from Uniprot or BRENDA
- H2O, water + Adenosylhomocysteine + 0.447505 prot_standard -> Adenosine + Homocysteine in the chloroplast. S-adenosyl-L-homocysteine hydrolase (EC 3.13.2.1), no gene assigned. Evidence and GPR from Uniprot or BRENDA
- 5-Methyltetrahydropteroyltri-L-glutamate + Homocysteine + 35.1491 prot_G01289 -> L-Methionine + Tetrahydropteroyltri-L-glutamate in the chloroplast. 5-Methyltetrahydropteroyltri-L-glutamate:L-homocysteine S-methyltransferase (EC 2.1.1.14), encoded by ATSus_1_5G28400.
- H2O, water + O-Succinyl-L-homoserine + 0.447505 prot_standard -> Succinate + 2-Oxobutanoate + Ammonia in the chloroplast. O-succinyl-L-homoserine succinate-lyase (deaminating; 2-oxobutanoate-forming) (EC 2.5.1.48), no gene assigned. Imported from aragem model, gpr from Uniprot
- Succinate + Cystathionine + 0.447505 prot_standard -> Cysteine + O-Succinyl-L-homoserine in the chloroplast. O-succinyl-L-homoserine succinate-lyase (adding cysteine) (reversible) (EC 2.5.1.48), no gene assigned. Imported from aragem model, gpr from Uniprot
- Cysteine + 0.447505 prot_standard -> D-Cysteine in the chloroplast. cysteine racemase (EC 5.1.1.10), no gene assigned. Evidence and GPR from Uniprot or BRENDA
- H2O, water + D-Cysteine + 0.447505 prot_standard -> Pyruvate + H+, proton + Hydrosulfide + Ammonia in the chloroplast. D-cysteine sulfide-lyase (deaminating; pyruvate-forming) (EC 4.4.1.15), no gene assigned. Imported from aragem model, gpr from Uniprot
- H+, proton + O-Succinyl-L-homoserine + Hydrosulfide + 0.447505 prot_standard -> Succinate + Homocysteine in the chloroplast. O4-succinyl-L-homoserine:hydrogen sulfide S-(3-amino-3-carboxypropyl)transferase; (EC 2.5.1.48), no gene assigned. Imported from aragem model, gpr from Uniprot
- NADH + H+, proton + 3-Phosphohydroxypyruvate + 0.0062241 prot_G00356 -> 3-Phosphoglycerate + NAD+ in the chloroplast. 3-Phospho-D-glycerate:NAD+ 2-oxidoreductase (reversible) (EC 1.1.1.95), encoded by ATSus_1_1G26470.
- 3-Phosphoglycerate + NAD+ + 0.103918 prot_G00356 -> NADH + H+, proton + 3-Phosphohydroxypyruvate in the chloroplast. 3-Phospho-D-glycerate:NAD+ 2-oxidoreductase (EC 1.1.1.95), encoded by ATSus_1_1G26470.
- NADH + H+, proton + 3-Phosphohydroxypyruvate + 0.00581336 prot_G00671 -> 3-Phosphoglycerate + NAD+ in the chloroplast. 3-Phospho-D-glycerate:NAD+ 2-oxidoreductase (reversible) (EC 1.1.1.95), encoded by ATSus_1_3G28650.
- 3-Phosphoglycerate + NAD+ + 0.0970602 prot_G00671 -> NADH + H+, proton + 3-Phosphohydroxypyruvate in the chloroplast. 3-Phospho-D-glycerate:NAD+ 2-oxidoreductase (EC 1.1.1.95), encoded by ATSus_1_3G28650.
- NADH + H+, proton + 3-Phosphohydroxypyruvate + 0.00591697 prot_G01007 -> 3-Phosphoglycerate + NAD+ in the chloroplast. 3-Phospho-D-glycerate:NAD+ 2-oxidoreductase (reversible) (EC 1.1.1.95), encoded by ATSus_1_4G41530.
- 3-Phosphoglycerate + NAD+ + 0.0987901 prot_G01007 -> NADH + H+, proton + 3-Phosphohydroxypyruvate in the chloroplast. 3-Phospho-D-glycerate:NAD+ 2-oxidoreductase (EC 1.1.1.95), encoded by ATSus_1_4G41530.
- NADH + H+, proton + Aspartate 4-semialdehyde + 0.157261 prot_G01100 -> Homoserine + NAD+ in the chloroplast. L-Homoserine:NAD+ oxidoreductase (reversible) (EC 1.1.1.3), encoded by ATSus_1_4G26870.
- Homoserine + NAD+ + 0.155842 prot_G00116 -> NADH + H+, proton + Aspartate 4-semialdehyde in the chloroplast. L-Homoserine:NAD+ oxidoreductase (EC 1.1.1.3), encoded by ATSus_1_1G37910.
- NADPH + H+, proton + Aspartate 4-semialdehyde + 0.155842 prot_G00116 -> NADP+ + Homoserine in the chloroplast. L-homoserine:NADP+ oxidoreductase (reversible) (EC 1.1.1.3), encoded by ATSus_1_1G37910.
- Homoserine + NAD+ + 0.157261 prot_G01100 -> NADH + H+, proton + Aspartate 4-semialdehyde in the chloroplast. L-Homoserine:NAD+ oxidoreductase (EC 1.1.1.3), encoded by ATSus_1_4G26870.
- NADPH + H+, proton + Aspartate 4-semialdehyde + 0.157261 prot_G01100 -> NADP+ + Homoserine in the chloroplast. L-homoserine:NADP+ oxidoreductase (reversible) (EC 1.1.1.3), encoded by ATSus_1_4G26870.
- NADP+ + Homoserine + 0.155842 prot_G00116 -> NADPH + H+, proton + Aspartate 4-semialdehyde in the chloroplast. L-homoserine:NADP+ oxidoreductase (EC 1.1.1.3), encoded by ATSus_1_1G37910.
- H+, proton + Succinyl-CoA + Homoserine + 0.447505 prot_standard -> O-Succinyl-L-homoserine + CoA in the chloroplast. succinyl-CoA:L-homoserine O-succinyltransferase (EC 2.3.1.46), no gene assigned.
- O-Succinyl-L-homoserine + CoA + 0.447505 prot_standard -> H+, proton + Succinyl-CoA + Homoserine in the chloroplast. succinyl-CoA:L-homoserine O-succinyltransferase (reversible) (EC 2.3.1.46), no gene assigned.
- NADP+ + Homoserine + 0.157261 prot_G01100 -> NADPH + H+, proton + Aspartate 4-semialdehyde in the chloroplast. L-homoserine:NADP+ oxidoreductase (EC 1.1.1.3), encoded by ATSus_1_4G26870.
- NADP+ + Orthophosphate + Aspartate 4-semialdehyde + 0.447505 prot_standard -> NADPH + H+, proton + Aspartyl-4-phosphate in the chloroplast. L-Aspartate-4-semialdehyde:NADP+ oxidoreductase (phosphorylating) (EC 1.2.1.11), no gene assigned.
- Cysteine + O-Succinyl-L-homoserine + 0.447505 prot_standard -> Succinate + Cystathionine in the chloroplast. O-succinyl-L-homoserine succinate-lyase (adding cysteine) (EC 2.5.1.48), no gene assigned. Imported from aragem model, gpr from Uniprot
- O-Acetyl-L-serine + Hydrosulfide + 0.0413889 prot_G00524 -> Acetate + Cysteine in the chloroplast. O3-acetyl-L-serine:hydrogen-sulfide 2-amino-2-carboxyethyltransferase; (EC 2.5.1.47), encoded by ATSus_1_2G42680.
- Serine + 0.447505 prot_standard -> H2O, water + Dehydroalanine in the chloroplast. L-serine hydro-lyase (EC 4.3.1.17), no gene assigned. Evidence and GPR from Uniprot or BRENDA
- Thioredoxin + Mercaptopyruvate + 0.447505 prot_standard -> Pyruvate + 2 H+, proton + Thioredoxin disulfide + Hydrosulfide in the chloroplast. 3-mercaptopyruvate:sulfide sulfurtransferase (EC 2.8.1.2), no gene assigned. Evidence and GPR from Uniprot or BRENDA
- Adenosine 5-triphosphate + Aspartate + 42.631 prot_G00938 -> Adenosine 5-diphosphate + Aspartyl-4-phosphate in the chloroplast. ATP:L-aspartate 4-phosphotransferase (EC 2.7.2.4), encoded by ATSus_1_3G11080.
- Adenosine 5-triphosphate + Aspartate + 69.8065 prot_G01100 -> Adenosine 5-diphosphate + Aspartyl-4-phosphate in the chloroplast. ATP:L-aspartate 4-phosphotransferase (EC 2.7.2.4), encoded by ATSus_1_4G26870.
- Adenosine 5-triphosphate + Aspartate + 43.375 prot_G01342 -> Adenosine 5-diphosphate + Aspartyl-4-phosphate in the chloroplast. ATP:L-aspartate 4-phosphotransferase (EC 2.7.2.4), encoded by ATSus_1_5G21060.
- Thiosulfate + O-Acetyl-L-serine + 1.8657 prot_O22682 -> Acetate + H+, proton + S-Sulfo-L-cysteine in the chloroplast. O-acetyl-L-serine:thiosulfate 2-amino-2-carboxyethyltransferase (EC 2.5.1.144), encoded by At3g03630. Imported from aragem model, gpr from Uniprot

Genes: ATSus_1_3G10130, ATSus_1_2G17270, ATSus_1_1G37910, ATSus_1_3G11080, ATSus_1_4G26870, ATSus_1_5G21060, ATSus_1_2G21910, ATSus_1_4G39200, ATSus_1_2G42680, ATSus_1_1G26470, ATSus_1_3G28650, ATSus_1_4G41530, At3g03630, ATSus_1_2G17590, ATSus_1_4G42930, ATSus_1_5G28400